Glycerophospholipid metabolism in an organism or community that the file does not name
Subsystem of ZS_bin_11_pep (JianfengLiu1/Biohydrogen_GEMs_iMeta), a genome-scale metabolic model of an organism or community that the file does not name. It holds 20 reactions and 4 genes.
The model file names no subsystems; reactions are grouped by the subsystem or pathway that their identifiers have in BiGG, VMH, KEGG or MetaCyc, so a group may be only a fragment of its pathway.

- 2-Acyl-sn-glycero-3-phosphoglycerol (n-C16:1) + ATP + Hexadecenoate (n-C16:1) => AMP + Phosphatidylglycerol (dihexadec-9-enoyl, n-C16:1) + Diphosphate in the cytosol. 2-acyl-glycerophospho-glycerol acyltransferase (n-C16:1), no gene assigned.
- H+ + Cis-hexadec-9-enoyl-[acyl-carrier protein] (n-C16:1) + Phosphate => Acyl carrier protein + Hexadecanoyl-phosphate (n-C16:1) in the cytosol. Acyl-(acyl carrier protein):phosphate acyltransferase (C16:1), no gene assigned.
- Glycerol 3-phosphate + Hexadecanoyl-phosphate (n-C16:1) => 1-hexadec-9-enoyl-sn-glycerol 3-phosphate + H+ + Phosphate in the cytosol. Acyl-phosphate:glycerol-3-phosphate acyltransferase (C16:1), encoded by ZS_bin_11_GM001184.
- 1-hexadec-9-enoyl-sn-glycerol 3-phosphate + Cis-hexadec-9-enoyl-[acyl-carrier protein] (n-C16:1) => Acyl carrier protein + 1,2-dihexadec-9-enoyl-sn-glycerol 3-phosphate in the cytosol. 1-hexadec-7-enoyl-sn-glycerol 3-phosphate O-acyltransferase (n-C16:1) (EC 2.3.1.51), no gene assigned.
- CTP + H+ + 1,2-dihexadec-9-enoyl-sn-glycerol 3-phosphate => CDP-1,2-dihexadec-9-enoylglycerol + Diphosphate in the cytosol. CDP-diacylglycerol synthetase (n-C16:1) (EC 2.7.7.41), encoded by ZS_bin_11_GM000322.
- CDP-1,2-dihexadec-9-enoylglycerol + Glycerol 3-phosphate => CMP + H+ + Phosphatidylglycerophosphate (dihexadec-9-enoyl, n-C16:1) in the cytosol. Phosphatidylglycerol synthase (n-C16:1) (EC 2.7.8.5), encoded by ZS_bin_11_GM000574.
- 1,2-Diacyl-sn-glycerol (ditetradecanoyl, n-C14:0) + ATP => ADP + H+ + 1,2-ditetradecanoyl-sn-glycerol 3-phosphate in the cytosol. Diacylglycerol kinase (n-C14:0), no gene assigned.
- CTP + H+ + 1,2-ditetradecanoyl-sn-glycerol 3-phosphate => CDP-1,2-ditetradecanoylglycerol + Diphosphate in the cytosol. CDP-diacylglycerol synthetase (n-C14:0) (EC 2.7.7.41), encoded by ZS_bin_11_GM000322.
- CDP-1,2-ditetradecanoylglycerol + Glycerol 3-phosphate => CMP + H+ + Phosphatidylglycerophosphate (ditetradecanoyl, n-C14:0) in the cytosol. Phosphatidylglycerol synthase (n-C14:0), encoded by ZS_bin_11_GM000574.
- H2O + Phosphatidylglycerophosphate (ditetradecanoyl, n-C14:0) => Phosphatidylglycerol (ditetradecanoyl, n-C14:0) + Phosphate in the cytosol. Phosphatidylglycerol phosphate phosphatase (n-C14:0), no gene assigned.
- Dihydroxyacetone phosphate + H+ + NADH <=> Glycerol 3-phosphate + NAD+ in the cytosol. Glycerol 3 phosphate dehydrogenase  NAD (EC 1.1.1.8, 1.1.1.94), encoded by ZS_bin_11_GM001183.
- Glycerol 3-phosphate + Cis-hexadec-9-enoyl-[acyl-carrier protein] (n-C16:1) => 1-hexadec-9-enoyl-sn-glycerol 3-phosphate + Acyl carrier protein in the cytosol. Glycerol-3-phosphate acyltransferase (C16:1) (EC 2.3.1.15), encoded by ZS_bin_11_GM001184.
- H2O + Phosphatidylglycerophosphate (ditetradecanoyl, n-C14:0) => Phosphatidylglycerol (ditetradecanoyl, n-C14:0) + Phosphate in the periplasm. Phosphatidylglycerol phosphate phosphatase (periplasm, n-C14:0), no gene assigned.
- 2 Phosphatidylglycerol (ditetradecanoyl, n-C14:0) <=> Cardiolipin (tetratetradecanoyl, n-C14:0) + Glycerol in the periplasm. Cardiolipin synthase (periplasmic, n-C14:0), no gene assigned.
- Cardiolipin (tetratetradecanoyl, n-C14:0) + H2O => H+ + 1,2-ditetradecanoyl-sn-glycerol 3-phosphate + Phosphatidylglycerol (ditetradecanoyl, n-C14:0) in the periplasm. Cardiolipin hydrolase (periplasm, n-C14:0), no gene assigned.
- H2O + 1,2-ditetradecanoyl-sn-glycerol 3-phosphate => 1,2-Diacyl-sn-glycerol (ditetradecanoyl, n-C14:0) + Phosphate in the periplasm. Phosphatidate phosphatase (periplasmic, n-C14:0), no gene assigned.
- H2O + Phosphatidylglycerophosphate (dihexadec-9-enoyl, n-C16:1) => Phosphatidylglycerol (dihexadec-9-enoyl, n-C16:1) + Phosphate in the periplasm. Phosphatidylglycerol phosphate phosphatase (periplasm, n-C16:1) (EC 3.1.3.27), no gene assigned.
- H2O + Phosphatidylglycerol (dihexadec-9-enoyl, n-C16:1) => 2-Acyl-sn-glycero-3-phosphoglycerol (n-C16:1) + H+ + Hexadecenoate (n-C16:1) in the periplasm. Phospholipase A1 (phosphatidylglycerol, n-C16:1) (periplasm), no gene assigned.
- H2O + Phosphatidylglycerol (dihexadec-9-enoyl, n-C16:1) => 1-Acyl-sn-glycero-3-phosphoglycerol (n-C16:1) + H+ + Hexadecenoate (n-C16:1) in the periplasm. Phospholipase A2 (phosphatidylglycerol, n-C16:1) (periplasm), no gene assigned.
- 1-Acyl-sn-glycero-3-phosphoglycerol (n-C16:1) + H2O => Glycerophosphoglycerol + H+ + Hexadecenoate (n-C16:1) in the periplasm. Lysophospholipase L1 (2-acylglycerophosphoglycerol, n-C16:1) (periplasm), no gene assigned.